Terpenoid backbone biosynthesis in Saccharomyces cerevisiae S288C
Subsystem of Model Exported from COBRA Toolbox (hongzhonglu/yeast_GEM_multi_omics_analysis), a genome-scale metabolic model of Saccharomyces cerevisiae S288C. It holds 25 reactions and 11 genes.

- farnesyl diphosphate + isopentenyl diphosphate → diphosphate + geranylgeranyl diphosphate in the cytoplasm. cis-prenyltransferase step 01, encoded by RER2 or SRT1.
- isopentenyl diphosphate + pentaprenyl diphosphate → diphosphate + hexaprenyl diphosphate in the cytoplasm. cis-prenyltransferase step 03, encoded by RER2 or SRT1.
- hexaprenyl diphosphate + isopentenyl diphosphate → diphosphate + heptaprenyl diphosphate in the cytoplasm. cis-prenyltransferase step 04, encoded by RER2 or SRT1.
- heptaprenyl diphosphate + isopentenyl diphosphate → diphosphate + octaprenyl diphosphate in the cytoplasm. cis-prenyltransferase step 05, encoded by RER2 or SRT1.
- isopentenyl diphosphate + octaprenyl diphosphate → diphosphate + nonaprenyl diphosphate in the cytoplasm. cis-prenyltransferase step 06, encoded by RER2 or SRT1.
- isopentenyl diphosphate + nonaprenyl diphosphate → decaprenyl diphosphate + diphosphate in the cytoplasm. cis-prenyltransferase step 07, encoded by RER2 or SRT1.
- decaprenyl diphosphate + isopentenyl diphosphate → diphosphate + undecaprenyl diphosphate in the cytoplasm. cis-prenyltransferase step 08, encoded by RER2 or SRT1.
- isopentenyl diphosphate + undecaprenyl diphosphate → diphosphate + dodecaprenyl diphosphate in the cytoplasm. cis-prenyltransferase step 09, encoded by RER2 or SRT1.
- dodecaprenyl diphosphate + isopentenyl diphosphate → diphosphate + tridecaprenyl diphosphate in the cytoplasm. cis-prenyltransferase step 10, encoded by RER2 or SRT1.
- isopentenyl diphosphate + tridecaprenyl diphosphate → diphosphate + tetradecaprenyl diphosphate in the cytoplasm. cis-prenyltransferase step 11, encoded by RER2 or SRT1.
- isopentenyl diphosphate + tetradecaprenyl diphosphate → diphosphate + pentadecaprenyl diphosphate in the cytoplasm. cis-prenyltransferase step 12, encoded by RER2 or SRT1.
- isopentenyl diphosphate + pentadecaprenyl diphosphate → diphosphate + hexadecaprenyl diphosphate in the cytoplasm. cis-prenyltransferase step 13, encoded by RER2 or SRT1.
- acetoacetyl-CoA + acetyl-CoA + H2O → 3-hydroxy-3-methylglutaryl-CoA + CoA + H+ in the cytoplasm. hydroxymethylglutaryl CoA synthase, encoded by ERG13. alternative MetaNetX ID MNXR100660 (PR #220)
- 3-hydroxy-3-methylglutaryl-CoA + 2 H+ + 2 NADPH → (R)-mevalonate + CoA + 2 NADP(+) in the cytoplasm. hydroxymethylglutaryl CoA reductase, encoded by HMG2 or HMG1. alternative MetaNetX ID MNXR100659 (PR #220)
- (R)-mevalonate + ATP → (R)-5-phosphomevalonic acid + ADP + H+ in the cytoplasm. mevalonate kinase (atp), encoded by ERG12.
- (R)-5-phosphomevalonic acid + ATP → (R)-5-diphosphomevalonic acid + ADP in the cytoplasm. phosphomevalonate kinase, encoded by ERG8.
- (R)-5-diphosphomevalonic acid + ATP → ADP + CO2 + isopentenyl diphosphate + phosphate in the cytoplasm. mevalonate pyrophoshate decarboxylase, encoded by MVD1.
- isopentenyl diphosphate + prenyl diphosphate(3-) → diphosphate + geranyl diphosphate in the cytoplasm. dimethylallyltranstransferase, encoded by ERG20.
- geranyl diphosphate + isopentenyl diphosphate → farnesyl diphosphate + diphosphate in the cytoplasm. geranyltranstransferase, encoded by ERG20.
- isopentenyl diphosphate ⇌ prenyl diphosphate(3-) in the cytoplasm. isopentenyl-diphosphate D-isomerase, encoded by IDI1.
- (R)-mevalonate + CTP → (R)-5-phosphomevalonic acid + CDP + H+ in the cytoplasm. mevalonate kinase (ctp), encoded by ERG12.
- (R)-mevalonate + GTP → (R)-5-phosphomevalonic acid + GDP + H+ in the cytoplasm. mevalonate kinase (gtp), encoded by ERG12.
- (R)-mevalonate + UTP → (R)-5-phosphomevalonic acid + H+ + UDP in the cytoplasm. mevalonate kinase (UTP), encoded by ERG12.
- acetoacetyl-CoA + acetyl-CoA + H2O → 3-hydroxy-3-methylglutaryl-CoA + CoA + H+ in the cytoplasm. hydroxymethylglutaryl CoA synthase, encoded by ERG13.
- isopentenyl diphosphate + pentaprenyl diphosphate → diphosphate + hexaprenyl diphosphate in the cytoplasm. trans-pentaprenyltranstransferase, encoded by COQ1.